Purine metabolism in Thermus thermophilus JL-18
Subsystem of Path2Models BMID000000142516, a genome-scale metabolic model of Thermus thermophilus JL-18. It holds 74 reactions and 61 genes.
The model assigns no subsystems; reactions are grouped by the KEGG pathway of their KEGG reaction, so a group may be only a fragment of its pathway. Arrows are two-way because the pipeline did not curate directions.

- pyruvate + ATP ⇌ H(+) + ADP + phosphoenolpyruvate in the intracellular. ATP:pyruvate 2-O-phosphotransferase (EC 2.7.1.40), encoded by TtJL18_0004 or TtJL18_0225 or TtJL18_0544.
- H(+) + pyruvate + GTP ⇌ H(+) + GDP(2-) + phosphoenolpyruvate in the intracellular. GTP:pyruvate 2-O-phosphotransferase (EC 2.7.1.40), encoded by TtJL18_0004 or TtJL18_0225.
- thioredoxin + GDP(2-) ⇌ thioredoxin disulfide + H2O + dGDP in the intracellular. 2'-Deoxyguanosine 5'-diphosphate:oxidized-thioredoxin 2'-oxidoreductase (EC 1.17.4.1), encoded by TtJL18_1775.
- dGDP + ADP ⇌ ATP + dGMP(2-) in the intracellular. ATP:dGMP phosphotransferase (EC 2.7.4.12, 2.7.4.8), encoded by TtJL18_0481.
- H2O + dGMP(2-) ⇌ 2'-deoxyguanosine + phosphate in the intracellular. 2'-Deoxyguanosine 5'-monophosphate phosphohydrolase (EC 3.1.3.2, 3.1.3.31, 3.1.3.5, 3.1.3.6, 3.6.1.11), encoded by TtJL18_0021 or TtJL18_0720 or TtJL18_2243.
- guanine + 2-deoxy-alpha-D-ribose 1-phosphate(2-) ⇌ 2'-deoxyguanosine + phosphate in the intracellular. Deoxyguanosine:orthophosphate ribosyltransferase (EC 2.4.2.1, 2.4.2.4), encoded by TtJL18_0612 or TtJL18_1513.
- H2O + dGTP(3-) ⇌ H(+) + triphosphate(4-) + 2'-deoxyguanosine in the intracellular. dGTP triphosphohydrolase (EC 3.1.5.1), encoded by TtJL18_1668.
- H(+) + dGMP(2-) + ADP ⇌ ATP + 2'-deoxyguanosine in the intracellular. ATP:deoxyguanosine 5'-phosphotransferase (EC 2.7.1.113, 2.7.1.74), encoded by TtJL18_0021 or TtJL18_0720 or TtJL18_2243.
- H2O + dGTP(3-) ⇌ H(+) + diphosphate(3-) + dGMP(2-) in the intracellular. 2'-Deoxyguanosine 5'-triphosphate diphosphohydrolase (EC 3.5.4.25, 3.6.1.-, 3.6.1.19, 3.6.1.23, 3.6.1.55, 3.6.1.56), encoded by TtJL18_0392 or TtJL18_2034.
- H2O + L-glutamine zwitterion + 5-phosphoribosyl diphosphate ⇌ diphosphate(3-) + 5-phosphonato-D-ribosylaminium(1-) + L-glutamate in the intracellular. 5-phosphoribosylamine:diphosphate phospho-alpha-D-ribosyltransferase (glutamate-amidating) (EC 2.4.2.14), encoded by TtJL18_0522.
- H2O + 5'-xanthylate(2-) + ATP + L-glutamine zwitterion ⇌ 2 H(+) + diphosphate(3-) + GMP(3-) + AMP + L-glutamate in the intracellular. Xanthosine-5'-phosphate:L-glutamine amido-ligase (AMP-forming) (EC 6.3.4.1, 6.3.5.2), encoded by TtJL18_0491.
- H2O + ATP + L-glutamine zwitterion + N(2)-formyl-N(1)-(5-phospho-D-ribosyl)glycinamide(2-) ⇌ H(+) + 2-(Formamido)-N1-(5-prime-phosphoribosyl)acetamidine + ADP + L-glutamate + phosphate in the intracellular. 5'-Phosphoribosylformylglycinamide:L-glutamine amido-ligase (ADP-forming) (EC 6.3.5.3), encoded by TtJL18_0523 or TtJL18_0525 or TtJL18_0526.
- H(+) + ATP + 2-(Formamido)-N1-(5-prime-phosphoribosyl)acetamidine ⇌ H(+) + 5-amino-1-(5-phosphonato-D-ribosyl)imidazol-3-ium + ADP + phosphate in the intracellular. 2-(Formamido)-N1-(5-phosphoribosyl)acetamidine cyclo-ligase (ADP-forming) (EC 6.3.3.1), encoded by TtJL18_0015.
- 2 H(+) + 5-carboxylatoamino-1-(5-O-phosphonato-D-ribosyl)imidazole(3-) + ADP + phosphate ⇌ ATP + 5-amino-1-(5-phosphonato-D-ribosyl)imidazol-3-ium + bicarbonate in the intracellular. 5-amino-1-(5-phospho-D-ribosyl)imidazole:carbon-dioxide ligase (ADP-forming) (EC 6.3.4.18), encoded by TtJL18_1563.
- 2 H(+) + diphosphate(3-) + GMP(3-) + AMP ⇌ NH4(+) + 5'-xanthylate(2-) + ATP in the intracellular. Xanthosine-5'-phosphate:ammonia ligase (AMP-forming) (EC 6.3.4.1, 6.3.5.2), encoded by TtJL18_0491.
- H(+) + NADH(2-) + 5'-xanthylate(2-) ⇌ IMP(2-) + H2O + NAD(+) in the intracellular. IMP:NAD+ oxidoreductase (EC 1.1.1.205), encoded by TtJL18_1648.
- H(+) + IMP(2-) + L-aspartate(1-) + GTP ⇌ 2 H(+) + GDP(2-) + N(6)-(1,2-dicarboxylatoethyl)-AMP(4-) + phosphate in the intracellular. IMP:L-aspartate ligase (GDP-forming) (EC 6.3.4.4), encoded by TtJL18_0181.
- AMP + fumarate(2-) ⇌ N(6)-(1,2-dicarboxylatoethyl)-AMP(4-) in the intracellular. N6-(1,2-dicarboxyethyl)AMP AMP-lyase (fumarate-forming) (EC 4.3.2.2), encoded by TtJL18_0530.
- H(+) + GMP(3-) + ATP ⇌ GDP(2-) + ADP in the intracellular. ATP:GMP phosphotransferase (EC 2.7.4.8), encoded by TtJL18_0481.
- A 3'-phosphopolynucleotide + phosphate ⇌ GDP(2-) + A 3'-phosphopolynucleotide in the intracellular. polyribonucleotide:phosphate guanylyltransferase (EC 2.7.7.8), encoded by TtJL18_0921.
- A 3'-phosphopolynucleotide + phosphate ⇌ A 3'-phosphopolynucleotide + ADP in the intracellular. polyribonucleotide:phosphate adenylyltransferase (EC 2.7.7.8), encoded by TtJL18_0921.
- ATP + A 3'-phosphopolynucleotide ⇌ diphosphate(3-) + A 3'-phosphopolynucleotide in the intracellular. ATP:polynucleotide adenylyltransferase (EC 2.7.7.19, 2.7.7.48, 2.7.7.6), encoded by TtJL18_0381 or TtJL18_0482 or TtJL18_1910 or TtJL18_1911.
- A 3'-phosphopolynucleotide + GTP ⇌ diphosphate(3-) + A 3'-phosphopolynucleotide in the intracellular. GTP:RNA guanylyltransferase (DNA-directed) (EC 2.7.7.48, 2.7.7.6), encoded by TtJL18_0381 or TtJL18_0482 or TtJL18_1910 or TtJL18_1911.
- diphosphate(3-) + DNA ⇌ dATP + DNA in the intracellular. Deoxyadenosine 5'-triphosphate:DNA deoxynucleotidyltransferase (DNA-directed) (EC 2.7.7.7), encoded by TtJL18_0002 or TtJL18_0218 or TtJL18_1005 or TtJL18_1263 or TtJL18_1501 or TtJL18_1826 or TtJL18_1954 or TtJL18_2039.
- ATP + dADP ⇌ dATP + ADP in the intracellular. ATP:dADP phosphotransferase (EC 2.7.4.6), encoded by TtJL18_0225 or TtJL18_0004.
- pyruvate + dATP ⇌ H(+) + dADP + phosphoenolpyruvate in the intracellular. dATP:pyruvate 2-O-phosphotransferase (EC 2.7.1.40), encoded by TtJL18_0004 or TtJL18_0225.
- thioredoxin + ADP ⇌ thioredoxin disulfide + H2O + dADP in the intracellular. 2'-Deoxyadenosine 5'-diphosphate:oxidized-thioredoxin 2'-oxidoreductase (EC 1.17.4.1), encoded by TtJL18_1775.
- dADP + ADP ⇌ ATP + dAMP in the intracellular. ATP:dAMP phosphotransferase (EC 2.7.4.11, 2.7.4.3), encoded by TtJL18_0374.
- H2O + dAMP ⇌ 2'-deoxyadenosine + phosphate in the intracellular. 2'-Deoxyadenosine 5'-monophosphate phosphohydrolase (EC 3.1.3.5), encoded by TtJL18_0021 or TtJL18_0720 or TtJL18_2243.
- adenine + 2-deoxy-alpha-D-ribose 1-phosphate(2-) ⇌ 2'-deoxyadenosine + phosphate in the intracellular. Deoxyadenosine:orthophosphate ribosyltransferase (EC 2.4.2.1, 2.4.2.4), encoded by TtJL18_0612 or TtJL18_1513.
- H(+) + dAMP + ADP ⇌ ATP + 2'-deoxyadenosine in the intracellular. ATP:deoxyadenosine 5'-phosphotransferase (EC 2.7.1.74, 2.7.1.76), encoded by TtJL18_0021 or TtJL18_0720 or TtJL18_2243.
- pyruvate + dGTP(3-) ⇌ H(+) + dGDP + phosphoenolpyruvate in the intracellular. dGTP:pyruvate 2-O-phosphotransferase (EC 2.7.1.40), encoded by TtJL18_0004 or TtJL18_0225.
- H(+) + ATP + dGDP ⇌ dGTP(3-) + ADP in the intracellular. ATP:dGDP phosphotransferase (EC 2.7.4.6), encoded by TtJL18_0225 or TtJL18_0004.
- diphosphate(3-) + DNA ⇌ dGTP(3-) + DNA in the intracellular. Deoxyguanosine 5'-triphosphate:DNA deoxynucleotidyltransferase (DNA-directed) (EC 2.7.7.7), encoded by TtJL18_0002 or TtJL18_0218 or TtJL18_1005 or TtJL18_1263 or TtJL18_1501 or TtJL18_1826 or TtJL18_1954 or TtJL18_2039.
- adenine + 5-phosphoribosyl diphosphate ⇌ diphosphate(3-) + AMP in the intracellular. AMP:diphosphate phospho-D-ribosyltransferase (EC 2.4.2.7, 2.4.2.8), encoded by TtJL18_0431 or TtJL18_0432.
- hypoxanthine + 5-phosphoribosyl diphosphate ⇌ diphosphate(3-) + IMP(2-) in the intracellular. IMP:diphosphate phospho-D-ribosyltransferase (EC 2.4.2.8), encoded by TtJL18_0183.
- inosine + phosphate ⇌ IMP(2-) + H2O in the intracellular. Inosine 5'-monophosphate phosphohydrolase (EC 3.1.3.1, 3.1.3.31, 3.1.3.5), encoded by TtJL18_0021 or TtJL18_0720 or TtJL18_2243.
- H2O + ITP(3-) ⇌ H(+) + diphosphate(3-) + IMP(2-) in the intracellular. Inosine 5'-triphosphate pyrophosphohydrolase (EC 3.6.1.-, 3.6.1.19, 3.6.1.8), encoded by TtJL18_0392 or TtJL18_2034.
- IMP(2-) + H2O ⇌ 5-formamido-1-(5-phospho-D-ribosyl)imidazole-4-carboxamide(2-) in the intracellular. IMP 1,2-hydrolase (decyclizing) (EC 2.1.2.3, 3.5.4.10), encoded by TtJL18_1129.
- 10-formyltetrahydrofolate(2-) + 5-amino-1-(5-phospho-D-ribosyl)imidazole-4-carboxamide(2-) ⇌ 5-formamido-1-(5-phospho-D-ribosyl)imidazole-4-carboxamide(2-) + (6S)-5,6,7,8-tetrahydrofolate in the intracellular. 10-Formyltetrahydrofolate:5'-phosphoribosyl-5-amino-4-imidazolecarboxamide formyltransferase (EC 2.1.2.3), encoded by TtJL18_1129 or TtJL18_1237.
- ATP + 5-amino-1-(5-phospho-D-ribosyl)imidazole-4-carboxamide(2-) + formate ⇌ 5-formamido-1-(5-phospho-D-ribosyl)imidazole-4-carboxamide(2-) + ADP + phosphate in the intracellular. 5-formaminoimidazole-4-carboxamide-1-beta-D-ribofuranosyl 5'-monophosphate synthetase (EC 6.3.4.-), encoded by TtJL18_1129.
- H(+) + N(2)-formyl-N(1)-(5-phospho-D-ribosyl)glycinamide(2-) + (6S)-5,6,7,8-tetrahydrofolate ⇌ 10-formyltetrahydrofolate(2-) + N(1)-(5-phospho-D-ribosyl)glycinamide(1-) in the intracellular. 10-Formyltetrahydrofolate:5'-phosphoribosylglycinamide formyltransferase (EC 2.1.2.2), encoded by TtJL18_1237 or TtJL18_1129.
- H(+) + N(1)-(5-phospho-D-ribosyl)glycinamide(1-) + ADP + phosphate ⇌ glycine + ATP + 5-phosphonato-D-ribosylaminium(1-) in the intracellular. 5-Phospho-D-ribosylamine:glycine ligase (ADP-forming) (EC 6.3.4.13), encoded by TtJL18_1236.
- hypoxanthine + D-ribose 5-phosphate ⇌ IMP(2-) + H2O in the intracellular. 5'-Inosinate phosphoribohydrolase (EC 3.2.2.12), encoded by TtJL18_0183.
- 9H-xanthine + 5-phosphoribosyl diphosphate ⇌ diphosphate(3-) + 5'-xanthylate(2-) in the intracellular. XMP:pyrophosphate phosphoribosyltransferase (EC 2.4.2.22, 2.4.2.8), encoded by TtJL18_0183.
- guanine + 5-phosphoribosyl diphosphate ⇌ diphosphate(3-) + GMP(3-) in the intracellular. GMP:diphosphate 5-phospho-alpha-D-ribosyltransferase (EC 2.4.2.22, 2.4.2.7, 2.4.2.8), encoded by TtJL18_0183 or TtJL18_0431 or TtJL18_0432.
- guanosine + phosphate ⇌ GMP(3-) + H2O in the intracellular. Guanosine 5'-monophosphate phosphohydrolase (EC 3.1.3.1, 3.1.3.2, 3.1.3.25, 3.1.3.31, 3.1.3.5, 3.1.3.6, 3.6.1.11), encoded by TtJL18_0021 or TtJL18_0720 or TtJL18_2243.
- H2O + GTP ⇌ H(+) + diphosphate(3-) + GMP(3-) in the intracellular. GTP diphosphohydrolase (diphosphate-forming) (EC 3.5.4.25, 3.6.1.19, 3.6.1.55, 3.6.1.8, 3.6.1.9), encoded by TtJL18_0392 or TtJL18_2034.
- H(+) + ATP + sulfate ⇌ diphosphate(3-) + adenosine 5'-phosphosulfate in the intracellular. ATP:sulfate adenylyltransferase (EC 2.7.7.4), encoded by TtJL18_1405.
- H(+) + diphosphate(3-) + 5'-xanthylate(2-) ⇌ XTP(3-) + H2O in the intracellular. XTP pyrophosphohydrolase (EC 3.6.1.-, 3.6.1.19), encoded by TtJL18_0392 or TtJL18_2034.
- dITP + H2O ⇌ H(+) + diphosphate(3-) + dIMP in the intracellular. 2'-Deoxyinosine-5'-triphosphate pyrophosphohydrolase (EC 3.6.1.-, 3.6.1.19), encoded by TtJL18_0392 or TtJL18_2034.
- 5-phosphoribosyl diphosphate + 5-amino-4-imidazolecarboxyamide ⇌ diphosphate(3-) + 5-amino-1-(5-phospho-D-ribosyl)imidazole-4-carboxamide(2-) in the intracellular. 1-(5'-Phosphoribosyl)-5-amino-4-imidazolecarboxamide:pyrophosphate phosphoribosyltransferase (EC 2.4.2.7), encoded by TtJL18_0431 or TtJL18_0432.
- (2S)-2-[5-amino-1-(5-O-phosphonato-beta-D-ribosyl)imidazole-4-carboxamido]succinate ⇌ 5-amino-1-(5-phospho-D-ribosyl)imidazole-4-carboxamide(2-) + fumarate(2-) in the intracellular. 1-(5'-Phosphoribosyl)-5-amino-4-(N-succinocarboxamide)-imidazole AMP-lyase (EC 4.3.2.2), encoded by TtJL18_0530.
- H2O + 5'-xanthylate(2-) ⇌ xanthosine + phosphate in the intracellular. Xanthosine 5'-phosphate phosphohydrolase (EC 3.1.3.5), encoded by TtJL18_0021 or TtJL18_0720 or TtJL18_2243.
- 9H-xanthine + alpha-D-ribose 1-phosphate(2-) ⇌ xanthosine + phosphate in the intracellular. Xanthosine:orthophosphate ribosyltransferase (EC 2.4.2.-, 2.4.2.1), encoded by TtJL18_0612 or TtJL18_1513.
- H(+) + GTP + ADP ⇌ ATP + GDP(2-) in the intracellular. ATP:GDP phosphotransferase (EC 2.7.4.6, 2.7.4.8), encoded by TtJL18_0225 or TtJL18_0004.
- H(+) + AMP + 5-phosphoribosyl diphosphate ⇌ ATP + D-ribose 5-phosphate in the intracellular. ATP:D-ribose-5-phosphate diphosphotransferase (EC 2.7.6.1), encoded by TtJL18_0408 or TtJL18_0496.
- alpha-D-ribose 1-phosphate(2-) ⇌ D-ribose 5-phosphate in the intracellular. D-Ribose 1,5-phosphomutase (EC 5.4.2.2, 5.4.2.7), encoded by TtJL18_0057 or TtJL18_0027.
- H2O + ADP-D-ribose ⇌ 2 H(+) + AMP + D-ribose 5-phosphate in the intracellular. ADP-ribose ribophosphohydrolase (EC 3.6.1.-, 3.6.1.13, 3.6.1.21, 3.6.1.53), encoded by TtJL18_1183 or TtJL18_1548.
- H(+) + (2S)-2-[5-amino-1-(5-O-phosphonato-beta-D-ribosyl)imidazole-4-carboxamido]succinate + ADP + phosphate ⇌ ATP + L-aspartate(1-) + 5-amino-1-(5-phosphonato-D-ribosyl)imidazole-4-carboxylate in the intracellular. 1-(5-Phosphoribosyl)-5-amino-4-carboxyimidazole:L-aspartate ligase (ADP-forming) (EC 6.3.2.6), encoded by TtJL18_0527.
- 5-amino-1-(5-phosphonato-D-ribosyl)imidazole-4-carboxylate ⇌ 5-carboxylatoamino-1-(5-O-phosphonato-D-ribosyl)imidazole(3-) in the intracellular. 5-carboxyamino-1-(5-phospho-D-ribosyl)imidazole carboxymutase (EC 5.4.99.18), encoded by TtJL18_1562.
- ATP + ADP ⇌ ATP + ADP in the intracellular. ATP:ADP phosphatransferase (EC 2.4.2.12, 2.7.4.6, 3.6.4.10), encoded by TtJL18_0225 or TtJL18_0004.
- AMP + ATP ⇌ 2 ADP in the intracellular. ATP:AMP phosphotransferase (EC 2.7.4.3), encoded by TtJL18_0374.
- hypoxanthine + 2-deoxy-alpha-D-ribose 1-phosphate(2-) ⇌ phosphate + 2'-deoxyinosine in the intracellular. Deoxyinosine:orthophosphate ribosyltransferase (EC 2.4.2.1, 2.4.2.4), encoded by TtJL18_0612 or TtJL18_1513.
- H(+) + ATP + IDP ⇌ ITP(3-) + ADP in the intracellular. ATP:IDP phosphotransferase (EC 2.7.4.6), encoded by TtJL18_0225.
- H(+) + AMP + guanosine 3'-diphosphate 5'-triphosphate ⇌ ATP + GTP in the intracellular. ATP:GTP 3'-diphosphotransferase (EC 2.7.6.5), encoded by TtJL18_0327.
- dIDP + ATP ⇌ dITP + ADP in the intracellular. ATP:dIDP phosphotransferase (EC 2.7.4.6), encoded by TtJL18_0225.
- H2O + ATP ⇌ H(+) + ADP + phosphate in the intracellular. ATP phosphohydrolase (EC 3.6.3.6), encoded by TtJL18_0771 or TtJL18_0772 or TtJL18_0773 or TtJL18_0774 or TtJL18_0775 or TtJL18_0776 or TtJL18_0777 or TtJL18_0778.
- H(+) + AMP + ADP ⇌ adenosine + ATP in the intracellular. ATP:adenosine 5'-phosphotransferase (EC 2.7.1.20, 2.7.1.74), encoded by TtJL18_0021 or TtJL18_0720 or TtJL18_2243.
- adenosine + phosphate ⇌ AMP + H2O in the intracellular. Adenosine 5'-monophosphate phosphohydrolase (EC 3.1.3.1, 3.1.3.2, 3.1.3.31, 3.1.3.5, 3.1.3.6, 3.6.1.11, 3.6.1.5, 3.6.1.9), encoded by TtJL18_0021 or TtJL18_0720 or TtJL18_2243.
- adenosine + phosphate ⇌ adenine + alpha-D-ribose 1-phosphate(2-) in the intracellular. Adenosine:phosphate alpha-D-ribosyltransferase (EC 2.4.2.1, 2.4.2.28), encoded by TtJL18_0612 or TtJL18_1513.
- H2O + adenosine ⇌ adenine + beta-D-ribose in the intracellular. Adenosine ribohydrolase (EC 3.2.2.1, 3.2.2.7, 3.2.2.8), encoded by TtJL18_0612 or TtJL18_1513.
- hypoxanthine + alpha-D-ribose 1-phosphate(2-) ⇌ inosine + phosphate in the intracellular. inosine:phosphate alpha-D-ribosyltransferase (EC 2.4.2.1, 2.4.2.15, 2.4.2.44), encoded by TtJL18_0612 or TtJL18_1513.
- guanine + alpha-D-ribose 1-phosphate(2-) ⇌ guanosine + phosphate in the intracellular. guanosine:phosphate alpha-D-ribosyltransferase (EC 2.4.2.1, 2.4.2.15), encoded by TtJL18_0612 or TtJL18_1513.

Genes: TtJL18_0004, TtJL18_0225, TtJL18_0544, TtJL18_0408, TtJL18_0496, TtJL18_0057, TtJL18_0027, TtJL18_1775, TtJL18_0522, TtJL18_1236, TtJL18_1237, TtJL18_1129, TtJL18_0015, TtJL18_0530, TtJL18_0527, TtJL18_0921, TtJL18_0381, TtJL18_0482, TtJL18_1910, TtJL18_1911, TtJL18_0002, TtJL18_0218, TtJL18_1005, TtJL18_1263, TtJL18_1501, TtJL18_1826, TtJL18_1954, TtJL18_2039, TtJL18_0374, TtJL18_0181, TtJL18_0021, TtJL18_0720, TtJL18_2243, TtJL18_0431, TtJL18_0432, TtJL18_0612, TtJL18_1513, TtJL18_1648, TtJL18_0491, TtJL18_0183, TtJL18_0481, TtJL18_0327, TtJL18_1405, TtJL18_0523, TtJL18_0525, TtJL18_0526, TtJL18_0392, TtJL18_2034, TtJL18_1668, TtJL18_1183, TtJL18_1548, TtJL18_1563, TtJL18_1562, TtJL18_0771, TtJL18_0772, TtJL18_0773, TtJL18_0774, TtJL18_0775, TtJL18_0776, TtJL18_0777, TtJL18_0778